One subsystem of AGORA2 Blautia nov ERR2221143, a genome-scale metabolic model of Blautia nov ERR2221143, version 2.01: 3 reactions and 4 genes.

reaction | equation | compartment | EC | gene rule | PMID
GTP diphosphokinase | ATP + GTP -> AMP + Guanosine 3-diphosphate 5-triphosphate + proton | cytosol | 2.7.6.5 | ERR2221143.contigs.RAST.CDS.1088 or (ERR2221143.contigs.RAST.CDS.3239 or ERR2221143.contigs.RAST.CDS.1184) | -
Riboflavin Kinase | ATP + Riboflavin -> ADP + FMN + proton | cytosol | 2.7.1.26 | ERR2221143.contigs.RAST.CDS.2638 and ERR2221143.contigs.RAST.CDS.2638 | -
FMN Adenylyltransferase | ATP + FMN + proton -> Flavin adenine dinucleotide oxidized + Diphosphate | cytosol | 2.7.7.2 | ERR2221143.contigs.RAST.CDS.2638 and ERR2221143.contigs.RAST.CDS.2638 | -

Genes: ERR2221143.contigs.RAST.CDS.2638, ERR2221143.contigs.RAST.CDS.1088, ERR2221143.contigs.RAST.CDS.3239, ERR2221143.contigs.RAST.CDS.1184

Subsystem: Vitamin B2 metabolism